A KEGG organism pathway
Organism: Chlamydia trachomatis D/UW-3/CX (Prokaryotes > Bacteria > Chlamydiota > Chlamydia)
Derived from the reference map by orthology, which does not show that the pathway is active here.

Reaction sequence 1:
(1) L-Glutamate => L-Glutamyl-tRNA(Glu). tRNA(Glu) + L-Glutamate + ATP <=> L-Glutamyl-tRNA(Glu) + Diphosphate + AMP (R05578, EC 6.1.1.17). Catalysed by glutamyl-tRNA synthetase: gltX (CT_445).
(2) L-Glutamyl-tRNA(Glu) => (S)-4-Amino-5-oxopentanoate. L-Glutamyl-tRNA(Glu) + NADPH + H+ <=> (S)-4-Amino-5-oxopentanoate + tRNA(Glu) + NADP+ (R04109, EC 1.2.1.70). Catalysed by glutamyl-tRNA reductase: hemA (CT_662).
(3) (S)-4-Amino-5-oxopentanoate => 5-Aminolevulinate. 5-Aminolevulinate <=> (S)-4-Amino-5-oxopentanoate (R02272, EC 5.4.3.8). Catalysed by glutamate-1-semialdehyde 2,1-aminomutase: hemL (CT_210).
(4) 5-Aminolevulinate => Porphobilinogen. 2 5-Aminolevulinate <=> Porphobilinogen + 2 H2O (R00036, EC 4.2.1.24). Catalysed by porphobilinogen synthase: hemB (CT_633).
(5) Porphobilinogen => Hydroxymethylbilane. 4 Porphobilinogen + H2O <=> Hydroxymethylbilane + 4 Ammonia (R00084, EC 2.5.1.61). Catalysed by hydroxymethylbilane synthase: hemC (CT_299).
(6) Hydroxymethylbilane => Uroporphyrinogen III. Hydroxymethylbilane <=> Uroporphyrinogen III + H2O (R03165, EC 4.2.1.75). Catalysed by uroporphyrinogen-III synthase: CT_433.
(7) Uroporphyrinogen III => Coproporphyrinogen III. Uroporphyrinogen III <=> Coproporphyrinogen III + 4 CO2 (R03197, EC 4.1.1.37). Catalysed by uroporphyrinogen decarboxylase: hemE (CT_747).
(8) Coproporphyrinogen III => Protoporphyrinogen IX. Coproporphyrinogen III + 2 S-Adenosyl-L-methionine <=> Protoporphyrinogen IX + 2 CO2 + 2 L-Methionine + 2 5'-Deoxyadenosine (R06895, EC 1.3.98.3). Catalysed by oxygen-independent coproporphyrinogen III oxidase: hemN_2 (CT_746).
(9) Protoporphyrinogen IX => Protoporphyrin. Protoporphyrinogen IX + 3 Oxygen <=> Protoporphyrin + 3 Hydrogen peroxide (R03222, EC 1.3.3.4). Catalysed by protoporphyrinogen/coproporphyrinogen III oxidase: hemG (CT_745).
(10) Protoporphyrin => Heme. Protoporphyrin + Fe2+ <=> Heme + 2 H+ (R00310, EC 4.98.1.1). Catalysed by protoporphyrin/coproporphyrin ferrochelatase: hemZ (CT_485).

Reaction sequence 2 (genes listed for only part of it):
(1) L-Glutamyl-tRNA(Glu) => (S)-4-Amino-5-oxopentanoate. Reaction R04109 (hemA), as in step 2 of reaction sequence 1.
(2) (S)-4-Amino-5-oxopentanoate => 5-Aminolevulinate. Reaction R02272 (hemL), as in step 3 of reaction sequence 1.
(3) 5-Aminolevulinate => Porphobilinogen. Reaction R00036 (hemB), as in step 4 of reaction sequence 1.
(4) Porphobilinogen => Hydroxymethylbilane. Reaction R00084 (hemC), as in step 5 of reaction sequence 1.
(5) Hydroxymethylbilane => Uroporphyrinogen III. Reaction R03165 (CT_433), as in step 6 of reaction sequence 1.
(6) Uroporphyrinogen III => Coproporphyrinogen III. Reaction R03197 (hemE), as in step 7 of reaction sequence 1.
(7) Coproporphyrinogen III => Coproporphyrin III. Coproporphyrinogen III + 3 Oxygen <=> Coproporphyrin III + 3 Hydrogen peroxide (R04178, EC 1.3.3.15). Catalysed by protoporphyrinogen/coproporphyrinogen III oxidase: hemG.
(8) Coproporphyrin III => Fe-coproporphyrin III. Fe-coproporphyrin III + 2 H+ <=> Coproporphyrin III + Fe2+ (R11329, EC 4.99.1.9). Catalysed by protoporphyrin/coproporphyrin ferrochelatase: hemZ.
(9) Fe-coproporphyrin III => Heme. Reaction R11522. No gene is listed for this step.

Further reactions:
Uroporphyrinogen I => Coproporphyrinogen I. Uroporphyrinogen I <=> Coproporphyrinogen I + 4 CO2 (R04972, EC 4.1.1.37). Catalysed by uroporphyrinogen decarboxylase: hemE.

Compounds on the reference map, across all species:
L-Glutamate; Heme; Glycine; L-Threonine; Cobamide coenzyme; 5-Aminolevulinate; Bilirubin; Biliverdin; Cytochrome c; Cob(II)alamin; Siroheme; Cob(I)alamin; Porphobilinogen; Aquacob(III)alamin; Hydroxymethylbilane; Uroporphyrinogen III; Protoporphyrinogen IX; Hemoglobin; Chlorophyllide; Protoporphyrin; Precorrin 2; Uroporphyrin III; 4,5-Dioxopentanoate; Cyanocobalamin; Protochlorophyllide; L-Glutamyl-tRNA(Glu); Transferrin[Fe(II)]2; Dimethylbenzimidazole; Transferrin[Fe(III)]2; (R)-1-Aminopropan-2-ol; Coproporphyrinogen III; Aminoimidazole ribotide; Magnesium protoporphyrin; (S)-4-Amino-5-oxopentanoate; D-1-Aminopropan-2-ol O-phosphate; Magnesium protoporphyrin monomethyl ester; N1-(5-Phospho-alpha-D-ribosyl)-5,6-dimethylbenzimidazole; Chlorophyll a; Chlorophyll b; Uroporphyrinogen I; Uroporphyrin I; Coproporphyrinogen I; Coproporphyrin I; Coproporphyrin III; Precorrin 3A; Cobyrinate; Cobinamide; alpha-Ribazole; Coenzyme F430; Sirohydrochlorin; Apoferritin; Apotransferrin; Oxyhemoglobin; Myoglobin; Cytochrome a; Catalase; Peroxidase; (3Z)-Phycocyanobilin; Bilirubin beta-diglucuronide; L-Urobilinogen; I-Urobilinogen; D-Urobilinogen; L-Urobilin; Urobilin; D-Urobilin; Pheophytin a; Bacteriopheophytin; (3Z)-Phycoerythrobilin; (3Z)-Phytochromobilin; Precorrin 6Y; Precorrin 6X; Hydrogenobyrinate; Precorrin 3B; Precorrin 4; Precorrin 8X; Precorrin 5; Hydrogenobyrinate a,c diamide; Cob(II)yrinate a,c diamide; Cob(I)yrinate a,c diamide; Adenosyl cobyrinate a,c diamide; Adenosyl cobyrinate hexaamide; Adenosyl cobinamide; Adenosyl cobinamide phosphate; Adenosine-GDP-cobinamide; Bacteriochlorophyll a; Bacteriochlorophyll b; Cobalt-sirohydrochlorin; Cobalt-precorrin 4; Cobalt-precorrin 6; Cobalt-dihydro-precorrin 6; Cobalt-precorrin 8; 15,16-Dihydrobiliverdin; 13(1)-Hydroxy-magnesium-protoporphyrin IX 13-monomethyl ester; 13(1)-Oxo-magnesium-protoporphyrin IX 13-monomethyl ester; Divinylprotochlorophyllide; Divinyl chlorophyllide a; Divinylchlorophyll a; Zn-Bacteriochlorophyll a; L-Threonine O-3-phosphate; Fe2+; Fe3+; Heme A; Heme O; Cobalt-precorrin 5A; Cobalt-precorrin 5B; Cobalt-precorrin 7; 7(1)-Hydroxychlorophyllide a; Chlorophyllide b; Cobalt-factor III; Pheophorbide a; Red chlorophyll catabolite; Pyropheophorbide a; Primary fluorescent chlorophyll catabolite; 7(1)-Hydroxychlorophyll a; 3-Vinylbacteriochlorophyllide a; 3-Hydroxyethylbacteriochlorophyllide a; 3-Hydroxyethylchlorophyllide a; Bacteriochlorophyllide a; Bacteriochlorophyllide b; 8-Ethyl-12-methyl-3-vinylbacteriochlorophyllide d; Bacteriochlorophyllide d; Bacteriochlorophyllide c; Bacteriochlorophyll d; Bacteriochlorophyll c; Ferritin; 5-Oxo-delta-bilirubin; Geranylgeranyl bacteriochlorophyllide a; Fe-coproporphyrin III; 8,12-Diethyl-3-vinylbacteriochlorophyllide d; 12-Ethyl-8-propyl-3-vinylbacteriochlorophyllide d; 12-Ethyl-8-isobutyl-3-vinylbacteriochlorophyllide d; 8-Ethyl-12-methylbacteriochlorophyllide d; 8,12-Diethylbacteriochlorophyllide d; 12-Ethyl-8-propylbacteriochlorophyllide d; 12-Ethyl-8-isobutylbacteriochlorophyllide d; Geranylgeranyl bacteriochlorophyllide b; Nickel-sirohydrochlorin; Nickel-sirohydrochlorin a,c-diamide; 15,17(3)-Seco-F430-17(3)-acid; Bacteriochlorophyllide e; Biliverdin-IX-delta; Biliverdin-IX-beta; 5-Hydroxybenzimidazole; 12,18-Didecarboxysiroheme; Dihydro-heme d1; Heme d1; 5-Methoxybenzimidazole; 5-Methoxy-6-methylbenzimidazole

This pathway is Porphyrin metabolism - Chlamydia trachomatis D/UW-3/CX.
KEGG pathway ctr00860
Class: Metabolism > Metabolism of cofactors and vitamins

Porphyrins are a group of chemical compounds with the backbone ring structure consisting of four linked pyrrole units. Metal complexes of porphyrins, as well as those of corrinoids with the one-carbon shorter ring structure, play important biological roles. They include iron-containing heme, magnesium-containing chlorophyll, nickel-containing coenzyme F430 and cobalt-containing cobamide (such as vitamin B12 coenzyme) as shown in this map.

Modules complete in this genome:
Heme biosynthesis, plants and bacteria, glutamate => heme (M00121)

Related pathways:
Purine metabolism; Alanine, aspartate and glutamate metabolism; Glycine, serine and threonine metabolism; Riboflavin metabolism
